Arginine and proline metabolism in Butyricimonas virosa DSM 23226
Subsystem of . (ModelSEED/MicrobiomeNotebooks), a genome-scale metabolic model of Butyricimonas virosa DSM 23226. It holds 19 reactions and 15 genes.
The model file names no subsystems; reactions are grouped by the subsystem or pathway that their identifiers have in BiGG, VMH, KEGG or MetaCyc, so a group may be only a fragment of its pathway.

1. L-Arginine iminohydrolase, EC 3.5.3.6
   H2O + L-Arginine => NH3 + Citrulline  (cytosol)
   Genes: DKBBKL_20125

2. N-acetyl-L-citrulline amidohydrolase, EC 3.5.1.16
   H2O + N-Acetyl-L-citrulline <=> Acetate + Citrulline  (cytosol)
   Genes: DKBBKL_04580

3. N2-Acetyl-L-ornithine amidohydrolase, EC 3.5.1.14, 3.5.1.16
   H2O + N-Acetylornithine <=> Acetate + Ornithine  (cytosol)
   Genes: DKBBKL_04580

4. L-Ornithine:2-oxo-acid aminotransferase, EC 2.6.1.13
   2-Oxoglutarate + Ornithine <=> L-Glutamate + L-Glutamate5-semialdehyde  (cytosol)
   Genes: DKBBKL_13030

5. Acetyl-CoA:L-glutamate N-acetyltransferase, EC 2.3.1.1
   Acetyl-CoA + L-Glutamate => CoA + H+ + N-Acetyl-L-glutamate  (cytosol)
   Genes: DKBBKL_17790 or DKBBKL_18230

6. ATP:N-acetyl-L-glutamate 5-phosphotransferase, EC 2.7.2.8
   ATP + N-Acetyl-L-glutamate <=> ADP + n-acetylglutamyl-phosphate  (cytosol)
   Genes: DKBBKL_04585

7. N-acetyl-L-glutamate-5-semialdehyde:NADP+ 5-oxidoreductase (phosphrylating), EC 1.2.1.38
   NADPH + H+ + n-acetylglutamyl-phosphate => NADP + Phosphate + 2-Acetamido-5-oxopentanoate  (cytosol)
   Genes: DKBBKL_04595 or DKBBKL_04595

8. N2-Acetyl-L-ornithine:2-oxoglutarate aminotransferase, EC 2.6.1.11
   2-Oxoglutarate + N-Acetylornithine <=> L-Glutamate + 2-Acetamido-5-oxopentanoate  (cytosol)
   Genes: DKBBKL_04590

9. L-Glutamate 5-semialdehyde:NAD+ oxidoreductase, EC 1.2.1.88, 1.5.1.12
   H2O + NAD + L-Glutamate5-semialdehyde => NADH + L-Glutamate + 2 H+  (cytosol)
   Genes: DKBBKL_11845 or DKBBKL_11845

10. L-glutamate 5-semialdehyde dehydratase (spontaneous)
   L-Glutamate5-semialdehyde => H2O + H+ + 1-Pyrroline-5-carboxylate  (cytosol)

11. L-Proline:NADP+ 5-oxidoreductase, EC 1.5.1.2
   NADPH + 2 H+ + 1-Pyrroline-5-carboxylate => NADP + L-Proline  (cytosol)

12. Carbamoyl-phosphate:L-ornithine carbamoyltransferase, EC 2.1.3.3
   Ornithine + Carbamoylphosphate => Phosphate + H+ + Citrulline  (cytosol)
   Genes: DKBBKL_10840

13. 4-Guanidinobutanamide amidohydrolase, EC 3.5.1.4
   H2O + 4-Guanidinobutanamide => NH3 + 4-Guanidinobutanoate  (cytosol)
   Genes: DKBBKL_18060

14. L-arginine carboxy-lyase (agmatine-forming), EC 4.1.1.19
   L-Arginine + H+ => CO2 + Agmatine  (cytosol)
   Genes: DKBBKL_06820

15. Agmatine amidinohydrolase, EC 3.5.3.11
   H2O + Agmatine => Urea + Putrescine  (cytosol)
   Genes: DKBBKL_06835

16. L-Arginine amidinohydrolase, EC 3.5.3.1
   H2O + L-Arginine => Ornithine + Urea  (cytosol)
   Genes: DKBBKL_11915

17. 4-Aminobutyraldehyde:NAD+ oxidoreductase, EC 1.2.1.3
   H2O + NADP + 4-Aminobutanal => NADPH + 2 H+ + GABA  (cytosol)
   Genes: DKBBKL_14360

18. 4-aminobutanal:NAD+ 1-oxidoreductase, EC 1.2.1.-, 1.2.1.19, 1.2.1.3
   H2O + NAD + 4-Aminobutanal => NADH + 2 H+ + GABA  (cytosol)
   Genes: DKBBKL_14360

19. rxn05129
   Phosphocreatine => Phosphate + Creatinine  (cytosol)

Genes: DKBBKL_17790, DKBBKL_18230, DKBBKL_20125, DKBBKL_04590, DKBBKL_18060, DKBBKL_06820, DKBBKL_04585, DKBBKL_11915, DKBBKL_04580, DKBBKL_06835, DKBBKL_14360, DKBBKL_13030, DKBBKL_04595, DKBBKL_11845, DKBBKL_10840